Cardiolipin Biosynthesis CL(15:0/15:0/i-15:0/a-17:0) (SMP0204554)

Organism: Homo sapiens
Category: Metabolic

Reactions among these elements:
1. Dihydroxyacetone phosphate + NADH => Glycerol 3-phosphate + NAD; catalysed by Glycerol-3-phosphate dehydrogenase [NAD(+)], cytoplasmic (GPD1)
2. CDP-DG(15:0/15:0) + Glycerol 3-phosphate => PGP(15:0/15:0) + Cytidine monophosphate; catalysed by CDP-diacylglycerol--glycerol-3-phosphate 3-phosphatidyltransferase, mitochondrial
3. Pentadecanoyl-CoA + Glycerol 3-phosphate => Coenzyme A + LysoPA(15:0/0:0); catalysed by Glycerol-3-phosphate acyltransferase (GPAM), glycerol-3-phosphate acyltransferase
4. LysoPA(15:0/0:0) + Pentadecanoyl-CoA => Coenzyme A + PA(15:0/15:0); catalysed by 1-Acyl-sn-glycerol-3-phosphate acyltransferase epsilon

Proteins:
Glycerol-3-phosphate dehydrogenase [NAD(+)], cytoplasmic (GPD1, P21695); 1-Acyl-sn-glycerol-3-phosphate acyltransferase epsilon (AGPAT5, Q9NUQ2); Phosphatidate cytidylyltransferase 2 (CDS2, O95674); CDP-diacylglycerol--glycerol-3-phosphate 3-phosphatidyltransferase, mitochondrial (PGS1, Q32NB8); Phosphatidylglycerophosphatase and protein-tyrosine phosphatase 1 (PTPMT1, Q8WUK0); Cardiolipin synthase (CRLS1, Q9UJA2); Glycerol-3-phosphate acyltransferase

Genes in the diagram:
GPAM

Metabolites:
CDP-DG(15:0/15:0); CDP-DG(i-15:0/a-17:0); Coenzyme A; Cytidine monophosphate; Cytidine triphosphate; Dihydroxyacetone phosphate; Glycerol 3-phosphate; Hydrogen Ion; LysoPA(15:0/0:0); NAD; NADH; PA(15:0/15:0); Pentadecanoyl-CoA; PG(16:0/16:0); PGP(15:0/15:0); Phosphate; Pyrophosphate; Water

Summary:
Cardiolipin (CL) is an important component of the inner mitochondrial membrane where it constitutes about 20% of the total lipid composition. It is essential for the optimal function of numerous enzymes that are involved in mitochondrial energy metabolism (Wikipedia). Cardiolipin biosynthesis occurs mainly in the mitochondria, but there also exists an alternative synthesis route for CDP-diacylglycerol that takes place in the endoplasmic reticulum. This second route may supplement this pathway. All membrane-localized enzymes are coloured dark green in the image. First, dihydroxyacetone phosphate (or glycerone phosphate) from glycolysis is used by the cytosolic enzyme glycerol-3-phosphate dehydrogenase [NAD(+)] to synthesize sn-glycerol 3-phosphate. Second, the mitochondrial outer membrane enzyme glycerol-3-phosphate acyltransferase esterifies an acyl-group to the sn-1 position of sn-glycerol 3-phosphate to form 1-acyl-sn-glycerol 3-phosphate (lysophosphatidic acid or LPA). Third, the enzyme 1-acyl-sn-glycerol-3-phosphate acyltransferase converts LPA into phosphatidic acid (PA or 1,2-diacyl-sn-glycerol 3-phosphate) by esterifying an acyl-group to the sn-2 position of the glycerol backbone. PA is then transferred to the inner mitochondrial membrane to continue cardiolipin synthesis. Fourth, magnesium-dependent phosphatidate cytidylyltransferase catalyzes the conversion of PA into CDP-diacylglycerol. Fifth, CDP-diacylglycerol--glycerol-3-phosphate 3-phosphatidyltransferase synthesizes phosphatidylglycerophosphate (PGP). Sixth, phosphatidylglycerophosphatase and protein-tyrosine phosphatase dephosphorylates PGP to form phosphatidylglycerol (PG). Last, cardiolipin synthase catalyzes the synthesis of cardiolipin by transferring a phosphatidyl group from a second CDP-diacylglycerol to PG. It requires a divalent metal cation cofactor.

References:
PMID 16678169, PMID 21173190, PMID 22409430, PMID 16460752, PMID 24549054, PMID 7772607, PMID 14702039, PMID 17974005